Glutamate Metabolism in an organism or community that the file does not name
Subsystem of iEKO11_1354 (pascalaldo/bigg_models_data), a genome-scale metabolic model of an organism or community that the file does not name. It holds 5 reactions and 9 genes.

- L-Glutamine + H2O -> L-Glutamate + Ammonium in the periplasm. glutaminase (EC 1.4.1.13, 1.4.7.1, 3.5.1.2), encoded by EKO11_0771.
- Ammonium + ATP + L-Glutamate -> H+ + L-Glutamine + Phosphate + ADP in the cytosol. glutamine synthetase (EC 6.3.1.2), encoded by EKO11_4492 or EKO11_2553.
- L-Glutamine + H2O -> Ammonium + L-Glutamate in the cytosol. glutaminase (EC 1.4.1.13, 1.4.7.1, 3.5.1.2), encoded by EKO11_1961 or EKO11_3362 or EKO11_2292.
- H2O + L-Glutamate + NADP+ <-> H+ + Ammonium + NADPH + 2-Oxoglutarate in the cytosol. glutamate dehydrogenase (NADP) (EC 1.4.1.13, 1.4.1.3, 1.4.1.4), encoded by EKO11_2014.
- H+ + L-Glutamine + NADPH + 2-Oxoglutarate -> 2 L-Glutamate + NADP+ in the cytosol. glutamate synthase (NADPH) (EC 1.4.1.13), encoded by EKO11_0506 and EKO11_0505.

Genes: EKO11_4492, EKO11_2553, EKO11_2014, EKO11_1961, EKO11_3362, EKO11_2292, EKO11_0771, EKO11_0506, EKO11_0505